Riboflavin metabolism in Cutibacterium acnes SK137
Subsystem of 553199.9 (emmamglass/Bacterial_Pathogens_GENRE_Database), a genome-scale metabolic model of Cutibacterium acnes SK137. It holds 10 reactions and 11 genes.
The model file names no subsystems; reactions are grouped by the subsystem or pathway that their identifiers have in BiGG, VMH, KEGG or MetaCyc, so a group may be only a fragment of its pathway.
Gene identifiers with a prefix, such as tez:BKM78_06485, appear to be sequence matches in KEGG and can belong to other species.

- 5-Amino-6--5-phosphoribitylaminouracil + H2O => Phosphate + 4--1-D-Ribitylamino-5-aminouracil in the cytosol. 5-amino-6-(5-phosphoribitylamino)uracil phosphatase (EC 3.1.3.-, 3.1.3.104), encoded by tez:BKM78_06485 or bsus:Q433_19655 or tdf:H9L22_12865 or blut:EW640_12770.
- 3-4-dihydroxy-2-butanone4-phosphate + 4--1-D-Ribitylamino-5-aminouracil => 2 H2O + Phosphate + H+ + 6-7-Dimethyl-8--1-D-ribityllumazine in the cytosol. 5-amino-6-(D-ribitylamino)uracil butanedionetransferase (EC 2.5.1.78), encoded by pak:HMPREF0675_4803.
- 2 6-7-Dimethyl-8--1-D-ribityllumazine + H+ => Riboflavin + 4--1-D-Ribitylamino-5-aminouracil in the cytosol. 6,7-Dimethyl-8-(1-D-ribityl)lumazine:6,7-dimethyl-8-(1-D-ribityl) (EC 2.5.1.9), encoded by pak:HMPREF0675_4805.
- ATP + Riboflavin <=> FMN + ADP in the cytosol. ATP:riboflavin 5'-phosphotransferase (EC 2.7.1.26), encoded by pak:HMPREF0675_3064 or sbr:SY1_23010 or pak:HMPREF0675_4540.
- H2O + FMN => Phosphate + H+ + Riboflavin in the cytosol. Fmn Hydrolase (EC 3.1.3.-, 3.1.3.102, 3.1.3.2), encoded by pak:HMPREF0675_3064.
- ATP + FMN => PPi + FAD in the cytosol. ATP:FMN adenylyltransferase (EC 2.7.7.2), encoded by sbr:SY1_23010 or pak:HMPREF0675_4540.
- NADP + 5-Amino-6--5-phosphoribitylaminouracil <=> NADPH + H+ + 5-Amino-6--5-phosphoribosylaminouracil in the cytosol. 5-Amino-6-(5-Phosphoribitylamino)Uracil:Nadp+ 1'-Oxidoreductase (EC 1.1.1.193), encoded by pak:HMPREF0675_4806.
- D-Ribulose5-phosphate => Formate + H+ + 3-4-dihydroxy-2-butanone4-phosphate in the cytosol. 3,4-Dihydroxy-2-butanone 4-phosphate synthase (EC 4.1.99.12), encoded by pac:PPA1750.
- 3 H2O + GTP => PPi + Formate + 3 H+ + 2,5-Diamino-6-(5'-phosphoribosylamino)-4-pyrimidineone in the cytosol. GTP 7,8-8,9-dihydrolase (diphosphate-forming) (EC 3.5.4.25), encoded by pac:PPA1750.
- 2,5-Diamino-6-(5'-phosphoribosylamino)-4-pyrimidineone + H2O + H+ => 5-Amino-6--5-phosphoribosylaminouracil + NH3 in the cytosol. 2,5-Diamino-6-hydroxy-4-(5-phosphoribosylamino)-pyrimidine 2-aminohydrolase (EC 3.5.4.26), encoded by pak:HMPREF0675_4806.